One subsystem of Path2Models BMID000000140369, a genome-scale metabolic model of Photobacterium profundum SS9: 3 reactions and 3 genes.
The model assigns no subsystems; reactions are grouped by the KEGG pathway of their KEGG reaction, so a group may be only a fragment of its pathway. Arrows are two-way because the pipeline did not curate directions.

reaction | equation | compartment | EC | gene rule | PMID
Digalactosylceramide galactohydrolase | H2O + lactosyl-N-acylsphingosine ⇌ D-galactosyl-N-acylsphingosine + D-galactopyranose | intracellular | 3.2.1.22 | PBPRB0018 or PBPRB0258 | -
R06099 | H2O + lactosyl-N-acylsphingosine ⇌ beta-D-glucosyl-(1<->1)-ceramide + D-galactopyranose | intracellular | 3.2.1.23 | PBPRB0034 | -
UDP-galactose:beta-D-glucosyl-(1<->1)-ceramide beta-1,4-galactosyltransferase | H(+) + UDP + lactosyl-N-acylsphingosine ⇌ beta-D-glucosyl-(1<->1)-ceramide + UDP-alpha-D-galactose | intracellular | 2.4.1.274, 2.4.1.275 | PBPRB0034 | -

Genes: PBPRB0018, PBPRB0258, PBPRB0034

Subsystem: Sphingolipid metabolism